One subsystem of The Consensus Genome-Scale Metabolic Model of Yeast (hongzhonglu/digital_cell_course), a genome-scale metabolic model of Saccharomyces cerevisiae S288C: 19 reactions and 10 genes.

1. 2-aceto-2-hydroxybutanoate synthase, EC 2.2.1.6
   2-oxobutanoate + H+ + pyruvate → (S)-2-acetyl-2-hydroxybutanoate + CO2  (mitochondrion)
   Genes: (ILV6 and ILV2) or ILV2
   Evidence: PMID 8972574

2. ketol-acid reductoisomerase (2-aceto-2-hydroxybutanoate), EC 1.1.1.86
   (S)-2-acetyl-2-hydroxybutanoate + H+ + NADPH → (2R,3R)-2,3-dihydroxy-3-methylpentanoate + NADP(+)  (mitochondrion)
   Genes: ILV5
   Evidence: PMID 3027658

3. dihydroxy-acid dehydratase (2,3-dihydroxy-3-methylpentanoate), EC 4.2.1.9
   (2R,3R)-2,3-dihydroxy-3-methylpentanoate → (S)-3-methyl-2-oxopentanoate + H2O  (mitochondrion)
   Genes: ILV3
   Evidence: PMID 14576278

4. isoleucine transaminase, EC 2.6.1.42
   2-oxoglutarate + L-isoleucine ⇌ (S)-3-methyl-2-oxopentanoate + L-glutamate  (mitochondrion)
   Genes: BAT1
   Evidence: PMID 8798704

5. leucine transaminase, EC 2.6.1.42
   2-oxoglutarate + L-leucine ⇌ 4-methyl-2-oxopentanoate + L-glutamate  (mitochondrion)
   Genes: BAT1
   Evidence: PMID 8798704

6. valine transaminase, mitochondiral, EC 2.6.1.42
   2-oxoglutarate + L-valine ⇌ 3-methyl-2-oxobutanoate + L-glutamate  (mitochondrion)
   Genes: BAT1
   Evidence: PMID 9748245

7. 2-isopropylmalate synthase, EC 2.3.3.13
   3-methyl-2-oxobutanoate + acetyl-CoA + H2O → 2-isopropylmalate + CoA + H+  (mitochondrion)
   Genes: LEU4
   Evidence: PMID 6090272

8. 2-isopropylmalate synthase, EC 2.3.3.13
   3-methyl-2-oxobutanoate + acetyl-CoA + H2O → 2-isopropylmalate + CoA + H+  (cytoplasm)
   Genes: LEU4 or LEU9
   Evidence: PMID 6090272

9. 2-isopropylmalate hydratase, EC 4.2.1.33
   2-isopropylmaleic acid + H2O ⇌ 2-isopropylmalate  (cytoplasm)
   Genes: LEU1
   Evidence: PMID 3071717

10. 2-oxo-4-methyl-3-carboxypentanoate decarboxylation, EC 2.6.1.42
   (2S)-2-isopropyl-3-oxosuccinate + H+ → 4-methyl-2-oxopentanoate + CO2  (mitochondrion)

11. 3-isopropylmalate dehydratase, EC 4.2.1.33
   (2R,3S)-3-isopropylmalate ⇌ 2-isopropylmaleic acid + H2O  (cytoplasm)
   Genes: LEU1
   Evidence: PMID 3071717

12. 3-isopropylmalate dehydrogenase, EC 1.1.1.85
   (2R,3S)-3-isopropylmalate + NAD → (2S)-2-isopropyl-3-oxosuccinate + H+ + NADH  (cytoplasm)
   Genes: LEU2
   Evidence: PMID 6297759

13. 2-oxo-4-methyl-3-carboxypentanoate decarboxylation, EC 2.6.1.42
   (2S)-2-isopropyl-3-oxosuccinate + H+ → 4-methyl-2-oxopentanoate + CO2  (cytoplasm)

14. leucine transaminase, EC 2.6.1.42
   2-oxoglutarate + L-leucine ⇌ 4-methyl-2-oxopentanoate + L-glutamate  (cytoplasm)
   Genes: BAT2
   Evidence: PMID 9748245

15. isoleucine transaminase, EC 2.6.1.42
   2-oxoglutarate + L-isoleucine ⇌ (S)-3-methyl-2-oxopentanoate + L-glutamate  (cytoplasm)
   Genes: BAT2
   Evidence: PMID 8798704

16. acetolactate synthase, EC 2.2.1.6
   H+ + 2 pyruvate → 2-acetyllactic acid + CO2  (mitochondrion)
   Genes: (ILV6 and ILV2) or ILV2
   Evidence: PMID 8972574

17. acetohydroxy acid isomeroreductase, EC 1.1.1.86
   2-acetyllactic acid + H+ + NADPH → (R)-2,3-dihydroxy-3-methylbutanoate + NADP(+)  (mitochondrion)
   Genes: ILV5
   Evidence: PMID 8972574

18. dihydroxy-acid dehydratase (2,3-dihydroxy-3-methylbutanoate), EC 4.2.1.9
   (R)-2,3-dihydroxy-3-methylbutanoate → 3-methyl-2-oxobutanoate + H2O  (mitochondrion)
   Genes: ILV3
   Evidence: PMID 14576278

19. (2R,3S)-3-methylmalate:NAD+ oxidoreductase, EC 1.1.1.-, 1.1.1.85
   NAD + (2R,3S)-3-methylmalate → 2-oxobutanoate + CO2 + NADH  (cytoplasm)
   Note: metabolites observed in metabolomics data (PR #156)

Genes: ILV6, ILV2, LEU1, LEU4, LEU9, LEU2, ILV5, ILV3, BAT2, BAT1

Subsystem: Valine, leucine and isoleucine metabolism